One subsystem of iCBI665 (maranasgroup/iCTH669), a genome-scale metabolic model of an organism or community that the file does not name: 4 reactions and 3 genes.
The model file names no subsystems; reactions are grouped by the subsystem or pathway that their identifiers have in BiGG, VMH, KEGG or MetaCyc, so a group may be only a fragment of its pathway.

reaction | equation | compartment | EC | gene rule | PMID
UDP-N-acetylglucosamine-N-acetylmuramyl-(pentapeptide)pyrophosphoryl-undecaprenol N-acetylglucosamine transferase | MurAcoyl L Ala D gamma Glu L Lys D Ala D Ala diphospho undecaprenol + UDP N acetylglucosamine -> Undecaprenyl diphospho N acetylmuramoyl N acetylglucosamine L alanyl gamma D glutamyl L lysyl D alanyl D alanine + UDP | cytosol_0 | 2.4.1.227 | CLO1313_RS06310_CDS_1 | -
Glutamine synthetase (uaaGgla) | ATP + NH3 + Undecaprenyl diphospho N acetylmuramoyl N acetylglucosamine L alanyl gamma D glutamyl L lysyl D alanyl D alanine -> ADP + H plus + Phosphate + Undecaprenyl diphospho N acetylmuramoyl N acetylglucosamine L alanyl D isoglutaminyl L lysyl D alanyl D alanine | cytosol_0 | 6.3.5.- | Unknown | -
UDP-N-acetylmuramoyl-L-alanyl-D-glutamyl-L-lysine synthetase (gamma-glutamate) | ATP + L Lysine + UDP N acetylmuramoyl L alanyl D glutamate -> ADP + H plus + Phosphate + UDP N acetylmuramoyl L alanyl gamma D glutamyl L lysine | cytosol_0 | 6.3.2.7 | Unknown | -
UDP-N-acetylmuramoyl-L-alanyl-D-glutamyl-L-lysyl-D-alanyl-D-alanine synthetase (gamma-glutamate) | ATP + Ala + UDP N acetylmuramoyl L alanyl gamma D glutamyl L lysine -> ADP + H plus + Phosphate + UDPMurAcoyl L Ala D gamma Glu L Lys D Ala D Ala | cytosol_0 | 6.3.2.10 | CLO1313_RS06295_CDS_1 | -

Subsystem: Peptidoglycan Metabolism